Glycine and Serine Metabolism in Helicobacter canadensis MIT 98 5491
Subsystem of EMBL GEMs Helicobacter canadensis MIT 98 5491, a genome-scale metabolic model of Helicobacter canadensis MIT 98 5491. It holds 9 reactions and 8 genes.
The model file names no subsystems; reactions are grouped by the subsystem or pathway that their identifiers have in BiGG, VMH, KEGG or MetaCyc, so a group may be only a fragment of its pathway.

- L-Alanine + Glyoxylate <=> Glycine + Pyruvate in the cytosol. Alanine glyoxylate aminotransferase  irreversible (EC 2.6.1.44), no gene assigned.
- L-Serine + 5,6,7,8-Tetrahydrofolate <=> Glycine + H2O + 5,10-Methylenetetrahydrofolate in the cytosol. Glycine hydroxymethyltransferase, reversible (EC 2.1.2.1), encoded by WP_006656941.1.
- Acetyl-CoA + Glycine <=> L-2-Amino-3-oxobutanoate + Coenzyme A in the cytosol. Glycine C-acetyltransferase (EC 2.3.1.37), no gene assigned.
- Nicotinamide adenine dinucleotide phosphate + D-Serine <=> 2-Aminomalonate semialdehyde + H+ + Nicotinamide adenine dinucleotide phosphate - reduced in the cytosol. D-serine dehydrogenase, encoded by WP_006655830.1.
- Nicotinamide adenine dinucleotide phosphate + L-Serine <=> 2-Aminomalonate semialdehyde + H+ + Nicotinamide adenine dinucleotide phosphate - reduced in the cytosol. L-serine dehydrogenase (EC 1.1.1.276), encoded by WP_006655830.1.
- 3-Phospho-D-glycerate + Nicotinamide adenine dinucleotide => 3-Phosphohydroxypyruvate + H+ + Nicotinamide adenine dinucleotide - reduced in the cytosol. Phosphoglycerate dehydrogenase (EC 1.1.1.95), encoded by WP_006655317.1 and WP_006656564.1.
- 3-Phosphohydroxypyruvate + L-Glutamate => 2-Oxoglutarate + O-Phospho-L-serine in the cytosol. Phosphoserine transaminase (EC 2.6.1.52), encoded by WP_006655424.1.
- H2O + O-Phospho-L-serine => Phosphate + L-Serine in the cytosol. Phosphoserine phosphatase (L-serine) (EC 3.1.3.3), encoded by WP_006655769.1.
- L-Serine => Ammonium + Pyruvate in the cytosol. L-serine deaminase (EC 4.3.1.19), encoded by WP_006655232.1 or WP_006656192.1.